MAGs_co_9042 (ParkinsonLab/ChickenGIT_modeling): genome-scale metabolic model of an organism or community that the file does not name
File MAGs_co_9042.xml in the GitHub repository ParkinsonLab/ChickenGIT_modeling.
gapseq version: 1.4.0; Sequence DB md5sum: 954ab58 (2024-11-06, Bacteria)

The model has 706 reactions, 742 metabolites and 79 genes. Metabolites by compartment: cytosol 658, extracellular space 81, periplasm 3.

Subsystems (reactions, genes):
- Reactions with no subsystem: 359, 7
- Exchange and demand reactions: 82, 0
- L-tryptophan degradation V (side chain pathway): 46, 5
- ethanol degradation II: 43, 4
- aromatic biogenic amine degradation (bacteria): 42, 4
- glycolysis IV (plant cytosol): 31, 6
- glycolysis III (from glucose): 30, 5
- glycolysis I (from glucose 6-phosphate): 30, 5
- heterolactic fermentation: 30, 7
- glycolysis II (from fructose 6-phosphate): 30, 5
- formaldehyde assimilation II (assimilatory RuMP Cycle): 29, 3
- octane oxidation: 23, 2
- hypotaurine degradation: 23, 2
- limonene degradation IV (anaerobic): 23, 2
- Bifidobacterium shunt: 22, 6
- BIFIDOSHUNT2: 22, 6
- 1,3-propanediol biosynthesis (engineered): 20, 2
- tRNA charging: 20, 20
- pyruvate fermentation to ethanol I: 19, 3
- acetylene degradation: 19, 4
- ethanolamine utilization: 19, 4
- (S)-propane-1,2-diol degradation: 19, 4
- phenylethylamine degradation I: 19, 2
- TYR-DEG-4HPAC: 19, 2
- pyruvate fermentation to ethanol III: 18, 3
- L-tryptophan degradation VI (via tryptamine): 18, 1
- ethanol degradation I: 17, 2
- L-valine degradation II: 17, 2
- pyruvate fermentation to ethanol II: 17, 2
- 3-methylbutanol biosynthesis (engineered): 17, 2
- pyruvate fermentation to isobutanol (engineered): 17, 2
- butanol and isobutanol biosynthesis (engineered): 17, 2
- Calvin-Benson-Bassham cycle: 14, 3
- pentose phosphate pathway (non-oxidative branch) II: 13, 2
- mandelate degradation I: 11, 2
- m-cresol degradation: 10, 3
- 2,5-xylenol and 3,5-xylenol degradation: 10, 3
- Entner-Doudoroff pathway III (semi-phosphorylative): 9, 2
- pentose phosphate pathway (non-oxidative branch): 9, 1
- pentose phosphate pathway (partial): 9, 1
- 1,3-dimethylbenzene degradation to 3-methylbenzoate: 8, 3
- 1,4-dimethylbenzene degradation to 4-methylbenzoate: 8, 3
- 3-chlorotoluene degradation II: 8, 3
- toluene degradation to benzoate: 8, 3
- gallate degradation III (anaerobic): 7, 3
- (S)-lactate fermentation to propanoate, acetate and hydrogen: 6, 4
- gluconeogenesis I: 6, 3
- D-phenylglycine degradation: 6, 2
- ethylene glycol degradation: 6, 2
- reductive glycine pathway of autotrophic CO2 fixation: 5, 2
- L-asparagine biosynthesis III (tRNA-dependent): 5, 3
- pyruvate fermentation to butanol I: 5, 2
- L-glutamate degradation V (via hydroxyglutarate): 5, 1
- 4-aminobutanoate degradation V: 5, 1
- succinate fermentation to butanoate: 5, 1
- L-glutamate degradation XI (reductive Stickland reaction): 5, 1
- PHLOROGLUCINOL-DEG-PWY: 5, 1
- 4-nitrotoluene degradation I: 5, 4
- p-cymene degradation to p-cumate: 5, 4
- (-)-dehydrodiconiferyl alcohol degradation: 5, 4
- L-threonine degradation III (to methylglyoxal): 5, 3
- pinoresinol degradation: 5, 2
- peptidoglycan maturation (meso-diaminopimelate containing): 5, 2
- UDP-N-acetylmuramoyl-pentapeptide biosynthesis II (lysine-containing): 4, 4
- UDP-N-acetylmuramoyl-pentapeptide biosynthesis I (meso-diaminopimelate containing): 4, 4
- PEPTIDOGLYCANSYN-PWY2: 4, 4
- 4-aminobutanoate degradation III: 4, 1
- ethylene glycol biosynthesis (engineered): 4, 1
- erythritol biosynthesis I: 4, 1
- L-lysine degradation I: 4, 3
- L-lysine degradation X: 4, 3
- sedoheptulose bisphosphate bypass: 4, 1
- L-lactaldehyde degradation (anaerobic): 4, 1
- PWY-8440: 4, 1
- FUCDEGRA-NP: 4, 1
- 4-nitrophenol degradation I: 4, 2
- 4-hydroxyacetophenone degradation: 4, 2
- BAI-PWY: 4, 2
- pyrimidine deoxyribonucleotides de novo biosynthesis II: 4, 1
- adenosine deoxyribonucleotides de novo biosynthesis II: 4, 1
- guanosine deoxyribonucleotides de novo biosynthesis II: 4, 1
- reductive monocarboxylic acid cycle: 3, 2
- purine nucleobases degradation II (anaerobic): 3, 3
- lactate fermentation to acetate, CO2 and hydrogen (Desulfovibrionales): 3, 3
- acetate conversion to acetyl-CoA: 3, 0
- L-isoleucine biosynthesis V: 3, 0
- cis-genanyl-CoA degradation: 3, 0
- PWY-8328: 3, 0
- glutaminyl-tRNAgln biosynthesis via transamidation: 3, 1
- ppGpp biosynthesis: 3, 2
- UDP-N-acetylmuramoyl-pentapeptide biosynthesis III (meso-diaminopimelate containing): 3, 3
- myo-inositol degradation I: 3, 1
- beta-alanine degradation II: 3, 1
- acrylate degradation: 3, 1
- propanoyl-CoA degradation II: 3, 1
- CMP-legionaminate biosynthesis I: 3, 2
- UDP-N-acetyl-D-glucosamine biosynthesis I: 3, 2
- putrescine degradation I: 3, 3
- putrescine degradation IV: 3, 3
- putrescine degradation V: 3, 3
- 2,4-dinitrotoluene degradation: 3, 1
- L-valine degradation I: 3, 1
- pyruvate fermentation to propanoate II (acrylate pathway): 3, 1
- 1,2-propanediol biosynthesis from lactate (engineered): 3, 1
- 1,4-dichlorobenzene degradation: 3, 1
- gamma-hexachlorocyclohexane degradation: 3, 1
- resorcinol degradation: 3, 1
- pentachlorophenol degradation: 3, 1
- 4-nitrophenol degradation II: 3, 1
- 4-sulfocatechol degradation: 3, 1
- 3,5-dichlorocatechol degradation: 3, 1
- 4-chlorocatechol degradation: 3, 1
- 3-chlorocatechol degradation I (ortho): 3, 1
- 4,5-dichlorocatechol degradation: 3, 1
- 3,4,6-trichlorocatechol degradation: 3, 1
- chlorosalicylate degradation: 3, 1
- 2,4,6-trichlorophenol degradation: 3, 1
- 3-chlorocatechol degradation II (ortho): 3, 1
- 2,4,5-trichlorophenoxyacetate degradation: 3, 1
- 4-aminophenol degradation: 3, 1
- gamma-resorcylate degradation II: 3, 1
- gamma-resorcylate degradation I: 3, 1
- thioredoxin pathway: 3, 1
- arsenate detoxification III (mycothiol): 2, 1
- oleandomycin activation/inactivation: 2, 1
- arsenate detoxification II: 2, 1
- molybdenum cofactor biosynthesis: 2, 1
- roxarsone degradation I: 2, 1
- arsenate detoxification I: 2, 1
- L-lactaldehyde degradation (aerobic): 2, 1
- lactate biosynthesis (archaea): 2, 1
- L-rhamnose degradation II: 2, 1
- L-lysine fermentation to acetate and butanoate: 2, 2
- acetate and ATP formation from acetyl-CoA I: 2, 2
- pyruvate fermentation to acetate II: 2, 2
- ammonia assimilation cycle III: 2, 0
- L-glutamine degradation I: 2, 0
- L-glutamate biosynthesis I: 2, 0
- peptidoglycan recycling I: 2, 2
- pyruvate fermentation to lactate: 2, 1
- PWY-8086-GS: 2, 1
- 1,2-dichloroethane degradation: 2, 2
- L-carnitine degradation III: 2, 2
- 4-hydroxyphenylacetate degradation: 2, 1
- L-threonine degradation I: 2, 2
- CDP-4-dehydro-3,6-dideoxy-D-glucose biosynthesis: 2, 2
- CDP-6-deoxy-D-gulose biosynthesis: 2, 2
- methylglyoxal degradation III: 2, 1
- pyrimidine ribonucleosides salvage II: 2, 1
- pyrimidine ribonucleosides salvage III: 2, 1
- 4-hydroxymandelate degradation: 2, 1
- D-arabinose degradation I: 2, 1
- glycerol degradation III: 2, 1
- glycine betaine biosynthesis I (Gram-negative bacteria): 2, 1
- choline degradation I: 2, 1
- glycine betaine biosynthesis II (Gram-positive bacteria): 2, 1
- 4-nitrotoluene degradation II: 2, 1
- 4-chloronitrobenzene degradation: 2, 1
- 2-amino-3-carboxymuconate semialdehyde degradation to 2-hydroxypentadienoate: 2, 1
- 2-aminophenol degradation: 2, 1
- 4-toluenesulfonate degradation I: 2, 1
- 4-coumarate degradation (anaerobic): 2, 1
- vanillin and vanillate degradation I: 2, 1
- vanillin and vanillate degradation II: 2, 1
- 4-coumarate degradation (aerobic): 2, 1
- trans-caffeate degradation (aerobic): 2, 1
- bile acid 7alpha-dehydroxylation: 2, 1
- L-alanine biosynthesis III: 2, 1
- molybdopterin biosynthesis: 2, 1
- thiazole component of thiamine diphosphate biosynthesis II: 2, 1
- thiazole component of thiamine diphosphate biosynthesis I: 2, 1
- [2Fe-2S] iron-sulfur cluster biosynthesis: 2, 1
- tRNA-uridine 2-thiolation and selenation (bacteria): 2, 1
- bis(guanylyl molybdopterin) cofactor sulfurylation: 2, 1
- cytidylyl molybdenum cofactor sulfurylation: 2, 1
- THIAZOLE-SYN-GS1: 2, 1
- bile acid 7beta-dehydroxylation: 2, 1
- PWY2B4Q-9: 1, 0
- pyrimidine deoxyribonucleotides de novo biosynthesis III: 1, 0
- UTP and CTP dephosphorylation II: 1, 0
- pyrimidine deoxyribonucleotides de novo biosynthesis I: 1, 0
- UTP and CTP dephosphorylation I: 1, 0
- pyrimidine deoxyribonucleotides biosynthesis from CTP: 1, 0
- poly(ribitol phosphate) wall teichoic acid biosynthesis I (B. subtilis): 1, 0
- poly(ribitol phosphate) wall teichoic acid biosynthesis II (S. aureus): 1, 0
- poly(3-O-beta-D-glucopyranosyl-N-acetylgalactosamine 1-phosphate) wall teichoic acid biosynthesis: 1, 0
- ATP biosynthesis: 1, 0
- PWY-8421: 1, 0
- PWY-8422: 1, 0
- PWY-8423: 1, 0
- poly(glycerol phosphate) wall teichoic acid biosynthesis: 1, 0
- PI-ABC-TRANS: 1, 0
- EXC-STARCH-N27: 1, 0
- NA-F0F1ATPSYN: 1, 0
- methylglyoxal degradation VII: 1, 1
- sulfoacetaldehyde degradation I: 1, 1
- sulfolactate degradation II: 1, 1
- trans-4-hydroxy-L-proline degradation II: 1, 2
- L-arabinose degradation III: 1, 2
- D-galacturonate degradation II: 1, 2
- D-galactarate degradation II: 1, 2
- D-glucarate degradation II: 1, 2
- D-glucuronate degradation II: 1, 2
- L-lyxonate degradation: 1, 2
- D-xylose degradation V: 1, 2
- oxalate degradation IV: 1, 1
- purine nucleobases degradation I (anaerobic): 1, 1
- glycine degradation (Stickland reaction): 1, 1
- glycine biosynthesis III: 1, 1
- mycolyl-arabinogalactan-peptidoglycan complex biosynthesis: 1, 1
- formaldehyde oxidation IV (thiol-independent): 1, 1
- 4-aminobutanoate degradation I: 1, 1
- N-methylpyrrolidone degradation: 1, 1
- TCA cycle IV (2-oxoglutarate decarboxylase): 1, 1
- nicotine degradation I (pyridine pathway): 1, 1
- 4-aminobutanoate degradation II: 1, 1
- nicotine degradation II (pyrrolidine pathway): 1, 1
- 3-hydroxypropanoate cycle: 1, 1
- glyoxylate assimilation: 1, 1
- streptomycin biosynthesis: 1, 1
- AC-BUT-COATRANS: 1, 1
- aminopropanol phosphate biosynthesis II: 1, 2
- L-threonine degradation II: 1, 2
- formaldehyde assimilation I (serine pathway): 1, 1
- photorespiration II: 1, 1
- L-lysine degradation IV: 1, 1
- L-phenylalanine degradation II (anaerobic): 1, 1
- phenylethylamine degradation II: 1, 1
- styrene degradation: 1, 1
- phenylethanol degradation: 1, 1
- catechol degradation to 2-hydroxypentadienoate II: 1, 1
- protocatechuate degradation III (para-cleavage pathway): 1, 1
- 4-amino-3-hydroxybenzoate degradation: 1, 1
- 2,3-dihydroxybenzoate degradation: 1, 1
- naphthalene degradation (aerobic): 1, 1
- carbaryl degradation: 1, 1
- L-arginine degradation VIII (arginine oxidase pathway): 1, 1
- L-arginine degradation IX (arginine:pyruvate transaminase pathway): 1, 1
- galactitol degradation: 1, 1
- lactose and galactose degradation I: 1, 1
- fructose degradation: 1, 1
- N-acetyl-D-galactosamine degradation: 1, 1
- D-galactosamine and N-acetyl-D-galactosamine degradation: 1, 1
- protocatechuate degradation I (meta-cleavage pathway): 1, 1
- cyclohexanol degradation: 1, 1
- nylon-6 oligomer degradation: 1, 1
- sulfoacetaldehyde degradation II: 1, 1
- fluoroacetate and fluorothreonine biosynthesis: 1, 1
- pyruvate fermentation to butanoate: 1, 1
- reductive TCA cycle I: 1, 1
- incomplete reductive TCA cycle: 1, 1
- reductive TCA cycle II: 1, 1
- pyruvate fermentation to acetone: 1, 1
- pyruvate fermentation to hexanol (engineered): 1, 1
- isopropanol biosynthesis (engineered): 1, 1
- PWY-8189: 1, 1
- PWY-8275: 1, 1
- PYR-ACCOA-FROX: 1, 1
- L-selenocysteine biosynthesis I (bacteria): 1, 1
- queuosine biosynthesis: 1, 1
- queuosine biosynthesis III (queuosine salvage): 1, 1
- tetrapyrrole biosynthesis I (from glutamate): 1, 1

Biomass reaction Bacterial Gram-positive biomass reaction: 36.5027 H2O + 41.3099 ATP + 0.0051655 NAD + 0.0051655 CoA + 0.302882 L-Glutamine + 0.302882 L-Glutamate + 0.0051655 NADP + 0.310489 L-Alanine + 0.475006 Glycine + 0.065235 GTP + 0.0401912 CTP + 0.0434227 UTP + 0.0142772 dATP + 0.216819 L-Threonine + 0.0277901 dGTP + 0.37563 L-Lysine + 0.0051655 TPP + 0.0051655 Heme + 0.00729445 Mn2+ + 0.00729445 Zn2+ + 0.00729445 Co2+ + 0.00729445 fe3 + 0.00729445 Ca2+ + 0.00729445 Fe2+ + 0.0051655 GSH + 0.0660919 L-Cysteine + 0.128855 L-Tyrosine + 0.224427 L-Arginine + 0.172124 L-Aspartate + 0.172124 L-Asparagine + 0.0950963 L-Histidine + 0.313818 L-Isoleucine + 0.403208 L-Leucine + 0.131708 L-Methionine + 0.204457 L-Phenylalanine + 0.186864 L-Proline + 0.25153 L-Serine + 0.063239 L-Tryptophan + 0.357086 L-Valine + 0.00729445 K+ + 0.00729445 Mg + 0.0277901 dCTP + 0.0142772 TTP + 0.00729445 Sulfate + 0.00729445 Cu2+ + 0.00729445 Cl- + 0.0051655 S-Adenosyl-L-methionine + 0.0051655 FAD + 0.0051655 ACP + 0.0051655 10-Formyltetrahydrofolate + 0.0051655 Putrescine + 0.0051655 Spermidine + 0.0051655 5-Methyltetrahydrofolate + 0.0051655 Pyridoxal phosphate + 0.0051655 Tetrahydrofolate + 0.0051655 Riboflavin + 0.0051655 Calomide + 0.0051655 Siroheme + 0.00868943 Phosphatidylglycerol dioctadecanoyl + 0.00868943 Stearoylcardiolipin (B. subtilis) + 0.00868943 Diisoheptadecanoylphosphatidylglycerol + 0.00868943 Isoheptadecanoylcardiolipin (B. subtilis) + 0.00868943 Dianteisoheptadecanoylphosphatidylglycerol + 0.00868943 Anteisoheptadecanoylcardiolipin (B. subtilis) + 0.00868943 phosphatidylethanolamine dioctadecanoyl + 0.00868943 Dianteisoheptadecanoylphosphatidylethanolamine + 0.00868943 Diisoheptadecanoylphosphatidylethanolamine + 0.00189232 Bactoprenyl diphosphate + 0.00189232 tcam + 0.00189232 Peptidoglycan polymer (n subunits) + 0.00189232 glycerol teichoic acid (n=45), linked, unsubstituted + 0.00189232 glycerol teichoic acid (n=45), linked, D-ala substituted + 0.00189232 glycerol teichoic acid (n=45), linked, glucose substituted + 0.00189232 Stearoyllipoteichoic acid (n=24), linked, unsubstituted + 0.00189232 Isoheptadecanoyllipoteichoic acid (n=24), linked, unsubstituted + 0.00189232 Anteisoheptadecanoyllipoteichoic acid (n=24), linked, unsubstituted + 0.00189232 Stearoyllipoteichoic acid (n=24), linked, glucose substituted + 0.00189232 Isoheptadecanoyllipoteichoic acid (n=24), linked, glucose substituted + 0.00189232 Anteisoheptadecanoyllipoteichoic acid (n=24), linked, glucose substituted + 0.00189232 Stearoyllipoteichoic acid (n=24), linked, N-acetyl-D-glucosamine + 0.00189232 Isoheptadecanoyllipoteichoic acid (n=24), linked, N-acetyl-D-glucosamine + 0.00189232 Anteisoheptadecanoyllipoteichoic acid (n=24), linked, N-acetyl-D-glucosamine + 0.00189232 Stearoyllipoteichoic acid (n=24), linked, D-alanine substituted + 0.00189232 Isoheptadecanoyllipoteichoic acid (n=24), linked, D-alanine substituted + 0.00189232 Anteisoheptadecanoyllipoteichoic acid (n=24), linked, D-alanine substituted => 41.257 ADP + 41.2497 Phosphate + 41.257 H+ + 0.285899 PPi + 0.0051655 apo-ACP + 0.0051655 Dimethylbenzimidazole + 0.0051655 Cobinamide + 0.00756929 Peptidoglycan polymer (n-1 subunits) + Biomass